Pathway: Metabolic pathways - Chitinophaga agri (part 3 of 8)
KEGG pathway chih01100
Organism: Chitinophaga agri (Prokaryotes > Bacteria > Bacteroidota > Chitinophaga)
The steps and any description are KEGG's general ones. This genome's genes are matched to them by orthology.

## Galacturonate degradation, bacteria, galacturonate => pyruvate + glyceraldehyde-3P (module M00631, complete in this genome)
4) 2-Dehydro-3-deoxy-D-gluconate <=> 2-Dehydro-3-deoxy-6-phospho-D-gluconate. ATP + 2-Dehydro-3-deoxy-D-gluconate <=> ADP + 2-Dehydro-3-deoxy-6-phospho-D-gluconate (R01541, EC 2.7.1.45). Catalysed by 2-dehydro-3-deoxygluconokinase: GWR21_13510.
5) 2-Dehydro-3-deoxy-6-phospho-D-gluconate <=> Pyruvate + D-Glyceraldehyde 3-phosphate. 2-Dehydro-3-deoxy-6-phospho-D-gluconate <=> D-Glyceraldehyde 3-phosphate + Pyruvate (R05605, EC 4.1.2.14). Catalysed by 2-dehydro-3-deoxyphosphogluconate aldolase / (4S)-4-hydroxy-2-oxoglutarate aldolase: GWR21_13505.

## Adenine ribonucleotide biosynthesis, IMP => ADP,ATP (module M00049, complete in this genome)
1) IMP <=> N6-(1,2-Dicarboxyethyl)-AMP. GTP + IMP + L-Aspartate <=> GDP + Orthophosphate + N6-(1,2-Dicarboxyethyl)-AMP (R01135, EC 6.3.4.4). Catalysed by adenylosuccinate synthase: GWR21_14495.
2) N6-(1,2-Dicarboxyethyl)-AMP <=> AMP. N6-(1,2-Dicarboxyethyl)-AMP <=> Fumarate + AMP (R01083, EC 4.3.2.2). Catalysed by adenylosuccinate lyase: purB.
3) AMP <=> ADP. ATP + AMP <=> 2 ADP (R00127, EC 2.7.4.3). Catalysed by adenylate kinase: GWR21_06290, GWR21_19755; adenylate kinase: GWR21_14695.
4) ADP <=> ATP. ATP + NDP <=> ADP + Nucleoside triphosphate (R00331, EC 2.7.4.6). Catalysed by nucleoside-diphosphate kinase: GWR21_07950.

## Polyamine biosynthesis, arginine => agmatine => putrescine => spermidine (module M00133, complete in this genome)
1) L-Arginine <=> Agmatine. L-Arginine <=> Agmatine + CO2 (R00566, EC 4.1.1.19). Catalysed by arginine decarboxylase: GWR21_10860.
2) Agmatine <=> Putrescine. Agmatine + H2O <=> Putrescine + Urea (R01157, EC 3.5.3.11). Catalysed by agmatinase: GWR21_07590.
3) New starting compound: S-Adenosyl-L-methionine <=> S-Adenosylmethioninamine. S-Adenosyl-L-methionine + H+ <=> S-Adenosylmethioninamine + CO2 (R00178, EC 4.1.1.50). Catalysed by S-adenosylmethionine decarboxylase: GWR21_23275.
4) S-Adenosylmethioninamine + Putrescine <=> Spermidine. S-Adenosylmethioninamine + Putrescine <=> 5'-Methylthioadenosine + Spermidine (R01920, EC 2.5.1.16). Catalysed by spermidine synthase: GWR21_23255.

## CMP-KDO biosynthesis, ribulose-5P => CMP-KDO (module M00063, complete in this genome)
1) D-Ribulose 5-phosphate <=> D-Arabinose 5-phosphate. D-Arabinose 5-phosphate <=> D-Ribulose 5-phosphate (R01530, EC 5.3.1.13). Catalysed by arabinose-5-phosphate isomerase: GWR21_19455.
2) D-Arabinose 5-phosphate <=> 3-Deoxy-D-manno-octulosonate 8-phosphate. 3-Deoxy-D-manno-octulosonate 8-phosphate + Orthophosphate <=> Phosphoenolpyruvate + D-Arabinose 5-phosphate + H2O (R03254, EC 2.5.1.55). Catalysed by 2-dehydro-3-deoxyphosphooctonate aldolase (KDO 8-P synthase): kdsA (GWR21_25550).
3) 3-Deoxy-D-manno-octulosonate 8-phosphate <=> 3-Deoxy-D-manno-octulosonate. 3-Deoxy-D-manno-octulosonate 8-phosphate + H2O <=> 3-Deoxy-D-manno-octulosonate + Orthophosphate (R03350, EC 3.1.3.45). Catalysed by 3-deoxy-D-manno-octulosonate 8-phosphate phosphatase (KDO 8-P phosphatase): GWR21_25190.
4) 3-Deoxy-D-manno-octulosonate <=> CMP-3-deoxy-D-manno-octulosonate. CTP + 3-Deoxy-D-manno-octulosonate <=> Diphosphate + CMP-3-deoxy-D-manno-octulosonate (R03351, EC 2.7.7.38). Catalysed by 3-deoxy-manno-octulosonate cytidylyltransferase (CMP-KDO synthetase): kdsB (GWR21_19590).

## Formaldehyde assimilation, ribulose monophosphate pathway (module M00345, complete in this genome)
1) D-Ribulose 5-phosphate + Formaldehyde <=> D-arabino-Hex-3-ulose 6-phosphate (R05338, EC 4.1.2.43). Catalysed by 3-hexulose-6-phosphate synthase: GWR21_16300.
2) D-arabino-Hex-3-ulose 6-phosphate <=> D-Fructose 6-phosphate (R05339, EC 5.3.1.27). Catalysed by 6-phospho-3-hexuloisomerase: hxlB (GWR21_16305).
3) D-Fructose 6-phosphate <=> D-Fructose 1,6-bisphosphate. Reaction R00756 (pfkA, GWR21_00735), as in step 3 of module M00001.
4) D-Fructose 1,6-bisphosphate <=> D-Glyceraldehyde 3-phosphate. Reaction R01068 (fbaA, GWR21_26300), as in step 4 of module M00001.

## Histidine degradation, histidine => N-formiminoglutamate => glutamate (module M00045, complete in this genome)
1) L-Histidine <=> Urocanate. L-Histidine <=> Urocanate + Ammonia (R01168, EC 4.3.1.3). Catalysed by histidine ammonia-lyase: hutH (GWR21_25475).
2) Urocanate <=> 4-Imidazolone-5-propanoate. 4-Imidazolone-5-propanoate <=> Urocanate + H2O (R02914, EC 4.2.1.49). Catalysed by urocanate hydratase: GWR21_25480.
3) 4-Imidazolone-5-propanoate <=> N-Formimino-L-glutamate. 4-Imidazolone-5-propanoate + H2O <=> N-Formimino-L-glutamate (R02288, EC 3.5.2.7). Catalysed by imidazolonepropionase: hutI (GWR21_25485).
4) N-Formimino-L-glutamate <=> N-Formyl-L-glutamate. Reaction R02286. No gene is listed for this step.
5) N-Formyl-L-glutamate <=> L-Glutamate. Reaction R00525. No gene is listed for this step.
  Alternative to steps 4-5: N-Formimino-L-glutamate <=> L-Glutamate. N-Formimino-L-glutamate + H2O <=> L-Glutamate + Formamide (R02285, EC 3.5.3.8). Catalysed by formiminoglutamase: hutG (GWR21_25495).

## Assimilatory sulfate reduction, sulfate => H2S (module M00176, complete in this genome)
1) Sulfate <=> Adenylyl sulfate. ATP + Sulfate <=> Diphosphate + Adenylyl sulfate (R00529, EC 2.7.7.4). Catalysed by sulfate adenylyltransferase subunit 1: GWR21_25560; sulfate adenylyltransferase subunit 2: GWR21_25565.
2) Adenylyl sulfate <=> 3'-Phosphoadenylyl sulfate. ATP + Adenylyl sulfate <=> ADP + 3'-Phosphoadenylyl sulfate (R00509, EC 2.7.1.25). Catalysed by adenylylsulfate kinase: cysC (GWR21_03055), GWR21_09750.
3) 3'-Phosphoadenylyl sulfate <=> Sulfite. Thioredoxin + 3'-Phosphoadenylyl sulfate <=> Thioredoxin disulfide + Sulfite + Adenosine 3',5'-bisphosphate (R02021, EC 1.8.4.8). Catalysed by phosphoadenosine phosphosulfate reductase: GWR21_25570.
4) Sulfite <=> Hydrogen sulfide. Hydrogen sulfide + 6 Oxidized ferredoxin + 3 H2O <=> Sulfite + 6 Reduced ferredoxin + 6 H+ (R00859, EC 1.8.7.1). Catalysed by sulfite reductase (ferredoxin): GWR21_12560.

## Glycine cleavage system (module M00621, complete in this genome)
1) Glycine + Lipoylprotein <=> [Protein]-S8-aminomethyldihydrolipoyllysine + CO2 (R03425, EC 1.4.4.2). Catalysed by glycine cleavage system P protein (glycine dehydrogenase): gcvP (GWR21_25155).
2) [Protein]-S8-aminomethyldihydrolipoyllysine + Tetrahydrofolate <=> Dihydrolipoylprotein + 5,10-Methylenetetrahydrofolate + Ammonia (R04125, EC 2.1.2.10). Catalysed by glycine cleavage system T protein (aminomethyltransferase): gcvT (GWR21_18640).
3) Dihydrolipoylprotein <=> Lipoylprotein. Dihydrolipoylprotein + NAD+ <=> Lipoylprotein + NADH + H+ (R03815, EC 1.8.1.4). Catalysed by dihydrolipoyl dehydrogenase: lpdA.
4) From the substrate of step 2: Glycine + Tetrahydrofolate <=> Ammonia + 5,10-Methylenetetrahydrofolate. Glycine + Tetrahydrofolate + NAD+ <=> 5,10-Methylenetetrahydrofolate + Ammonia + CO2 + NADH + H+ (R01221, EC 1.4.1.27). Catalysed by glycine cleavage system P protein (glycine dehydrogenase): gcvP; dihydrolipoyl dehydrogenase: lpdA; glycine cleavage system T protein (aminomethyltransferase): gcvT; glycine cleavage system H protein: gcvH (GWR21_17830).

## Galactose degradation, Leloir pathway, galactose => alpha-D-glucose-1P (module M00632, complete in this genome)
1) D-Galactose <=> alpha-D-Galactose (R10619, EC 5.1.3.3). Catalysed by aldose 1-epimerase: GWR21_05410, GWR21_18075, GWR21_25065.
2) alpha-D-Galactose <=> alpha-D-Galactose 1-phosphate. ATP + alpha-D-Galactose <=> ADP + alpha-D-Galactose 1-phosphate (R01092, EC 2.7.1.6). Catalysed by galactokinase: galK (GWR21_22795).
3) alpha-D-Galactose 1-phosphate + UDP-glucose <=> UDP-alpha-D-galactose + D-Glucose 1-phosphate. UDP-glucose + alpha-D-Galactose 1-phosphate <=> D-Glucose 1-phosphate + UDP-alpha-D-galactose (R00955, EC 2.7.7.12). Catalysed by UDPglucose--hexose-1-phosphate uridylyltransferase: GWR21_22800.
4) UDP-alpha-D-galactose <=> UDP-glucose. UDP-glucose <=> UDP-alpha-D-galactose (R00291, EC 5.1.3.2). Catalysed by UDP-glucose 4-epimerase: galE (GWR21_16715).

## Leucine biosynthesis, 2-oxoisovalerate => 2-oxoisocaproate (module M00432, complete in this genome)
1) 3-Methyl-2-oxobutanoic acid + Acetyl-CoA <=> alpha-Isopropylmalate. alpha-Isopropylmalate + CoA <=> Acetyl-CoA + 3-Methyl-2-oxobutanoic acid + H2O (R01213, EC 2.3.3.13). Catalysed by 2-isopropylmalate synthase: GWR21_25380.
2) alpha-Isopropylmalate => (2R,3S)-3-Isopropylmalate. alpha-Isopropylmalate <=> 2-Isopropylmaleate + H2O (R03968, EC 4.2.1.33). Catalysed by 3-isopropylmalate/(R)-2-methylmalate dehydratase large subunit: leuC (GWR21_25360); 3-isopropylmalate/(R)-2-methylmalate dehydratase small subunit: leuD (GWR21_25370). Then: (2R,3S)-3-Isopropylmalate <=> 2-Isopropylmaleate + H2O (R04001, EC 4.2.1.33). Catalysed by 3-isopropylmalate/(R)-2-methylmalate dehydratase large subunit: leuC; 3-isopropylmalate/(R)-2-methylmalate dehydratase small subunit: leuD.
3) (2R,3S)-3-Isopropylmalate <=> 4-Methyl-2-oxopentanoate. (2R,3S)-3-Isopropylmalate + NAD+ <=> (2S)-2-Isopropyl-3-oxosuccinate + NADH + H+ (R04426, EC 1.1.1.85). Catalysed by 3-isopropylmalate dehydrogenase: leuB (GWR21_25375). Then: 4-Methyl-2-oxopentanoate + CO2 <=> (2S)-2-Isopropyl-3-oxosuccinate (R01652). Non-enzymatic.

## Fatty acid biosynthesis, initiation (module M00082, complete in this genome)
1) Acetyl-CoA <=> Malonyl-CoA. ATP + Acetyl-CoA + HCO3- <=> ADP + Orthophosphate + Malonyl-CoA (R00742, EC 6.4.1.2). Catalysed by acetyl-CoA carboxylase, biotin carboxylase subunit: accC (GWR21_23060), accC (GWR21_23710); acetyl-CoA carboxylase carboxyl transferase subunit alpha: GWR21_12635; acetyl-CoA carboxylase carboxyl transferase subunit beta: GWR21_05135; acetyl-CoA carboxylase biotin carboxyl carrier protein: accB (GWR21_23705).
2) Malonyl-CoA <=> Malonyl-[acyl-carrier protein]. Malonyl-CoA + Acyl-carrier protein <=> CoA + Malonyl-[acyl-carrier protein] (R01626, EC 2.3.1.39). Catalysed by [acyl-carrier-protein] S-malonyltransferase: fabD (GWR21_14095).
3) From the substrate of step 1: Acetyl-CoA <=> Acetyl-[acyl-carrier protein]. Reaction R01624. No gene is listed for this step.
4) Acetyl-[acyl-carrier protein] + Malonyl-[acyl-carrier protein] <=> Acetoacetyl-[acp]. Reaction R04355 (GWR21_24685, GWR21_24715, GWR21_24740, GWR21_30990, fabF, GWR21_13565, GWR21_24745), as in step 1 of module M00083.
  Alternative to steps 3-4: Acetyl-CoA + Malonyl-[acyl-carrier protein] <=> Acetoacetyl-[acp]. Acetyl-CoA + Malonyl-[acyl-carrier protein] <=> Acetoacetyl-[acp] + CoA + CO2 (R10707, EC 2.3.1.180). Catalysed by 3-oxoacyl-[acyl-carrier-protein] synthase III: GWR21_04285, GWR21_13595, GWR21_14065, GWR21_26160.

## dTDP-L-Rha biosynthesis, Glc-1P => dTDP-L-Rha (module M00793, complete in this genome)
1) D-Glucose 1-phosphate <=> dTDP-glucose. dTTP + D-Glucose 1-phosphate <=> Diphosphate + dTDP-glucose (R02328, EC 2.7.7.24). Catalysed by glucose-1-phosphate thymidylyltransferase: GWR21_15830, rfbA (GWR21_16710).
2) dTDP-glucose <=> dTDP-4-oxo-6-deoxy-D-glucose. dTDP-glucose <=> dTDP-4-oxo-6-deoxy-D-glucose + H2O (R06513, EC 4.2.1.46). Catalysed by dTDP-glucose 4,6-dehydratase: rfbB (GWR21_23020), GWR21_23025.
3) dTDP-4-oxo-6-deoxy-D-glucose <=> dTDP-4-dehydro-beta-L-rhamnose (R06514, EC 5.1.3.13). Catalysed by dTDP-4-dehydrorhamnose 3,5-epimerase: rfbC (GWR21_23015).
4) dTDP-4-dehydro-beta-L-rhamnose <=> dTDP-L-rhamnose. dTDP-L-rhamnose + NADP+ <=> dTDP-4-dehydro-beta-L-rhamnose + NADPH + H+ (R02777, EC 1.1.1.133). Catalysed by dTDP-4-dehydrorhamnose reductase: rfbD (GWR21_23010), GWR21_26880.

## Lipoic acid biosynthesis, plants and bacteria, octanoyl-ACP => dihydrolipoyl-E2/H (module M00881, complete in this genome)
1) Octanoyl-[acp] <=> [Lipoyl-carrier protein E2]-N6-octanoyl-L-lysine. Octanoyl-[acp] + Lipoyl-carrier protein E2 <=> [Lipoyl-carrier protein E2]-N6-octanoyl-L-lysine + Acyl-carrier protein (R12427, EC 2.3.1.181). Catalysed by lipoyl(octanoyl) transferase: lipB (GWR21_24975).
2) [Lipoyl-carrier protein E2]-N6-octanoyl-L-lysine <=> Enzyme N6-(dihydrolipoyl)lysine. [Lipoyl-carrier protein E2]-N6-octanoyl-L-lysine + [Fe-S] cluster scaffold protein carrying a [4Fe-4S]2+ cluster + 2 S-Adenosyl-L-methionine + 2 Reduced [2Fe-2S] ferredoxin + 8 H+ <=> Enzyme N6-(dihydrolipoyl)lysine + [Fe-S] cluster scaffold protein + 2 Hydrogen sulfide + 4 Fe2+ + 2 L-Methionine + 2 5'-Deoxyadenosine + 2 Oxidized [2Fe-2S] ferredoxin (R12423, EC 2.8.1.8). Catalysed by lipoyl synthase: lipA (GWR21_25280).
3) From the substrate of step 1: Octanoyl-[acp] <=> [Glycine cleavage system H]-N6-octanoyl-L-lysine. Octanoyl-[acp] + Glycine cleavage system H <=> [Glycine cleavage system H]-N6-octanoyl-L-lysine + Acyl-carrier protein (R12428, EC 2.3.1.181). Catalysed by lipoyl(octanoyl) transferase: lipB.
4) [Glycine cleavage system H]-N6-octanoyl-L-lysine <=> Dihydrolipoylprotein. [Glycine cleavage system H]-N6-octanoyl-L-lysine + [Fe-S] cluster scaffold protein carrying a [4Fe-4S]2+ cluster + 2 S-Adenosyl-L-methionine + 2 Reduced [2Fe-2S] ferredoxin + 8 H+ <=> Dihydrolipoylprotein + [Fe-S] cluster scaffold protein + 2 Hydrogen sulfide + 4 Fe2+ + 2 L-Methionine + 2 5'-Deoxyadenosine + 2 Oxidized [2Fe-2S] ferredoxin (R12424, EC 2.8.1.8). Catalysed by lipoyl synthase: lipA.

## UDP-L-FucNAc biosynthesis, UDP-GlcNAc => UDP-L-FucNAc (module M00923, complete in this genome)
1) UDP-N-acetyl-alpha-D-glucosamine <=> UDP-2-acetamido-2,6-dideoxy-beta-L-arabino-hexos-4-ulose. UDP-N-acetyl-alpha-D-glucosamine <=> UDP-2-acetamido-2,6-dideoxy-beta-L-arabino-hexos-4-ulose + H2O (R09697, EC 4.2.1.115). Catalysed by UDP-N-acetylglucosamine 4,6-dehydratase: GWR21_01115.
2) UDP-2-acetamido-2,6-dideoxy-beta-L-arabino-hexos-4-ulose <=> UDP-2-acetamido-2,6-dideoxy-beta-L-lyxo-4-hexulose (R12553, EC 1.1.1.367). Catalysed by UDP-2-acetamido-2,6-beta-L-arabino-hexul-4-ose reductase: GWR21_01125.
3) UDP-2-acetamido-2,6-dideoxy-beta-L-lyxo-4-hexulose <=> UDP-2-acetamido-2,6-dideoxy-beta-L-talose. UDP-2-acetamido-2,6-dideoxy-beta-L-lyxo-4-hexulose + NADPH + H+ <=> UDP-2-acetamido-2,6-dideoxy-beta-L-talose + NADP+ (R12552, EC 1.1.1.367). Catalysed by UDP-2-acetamido-2,6-beta-L-arabino-hexul-4-ose reductase: GWR21_01125.
4) UDP-2-acetamido-2,6-dideoxy-beta-L-talose <=> UDP-N-acetyl-beta-L-fucosamine (R10676, EC 5.1.3.28). Catalysed by UDP-N-acetyl-L-fucosamine synthase: wecB (GWR21_01130).

## Proline metabolism (module M00972, complete in this genome)
1) L-Ornithine <=> L-Glutamate 5-semialdehyde. L-Ornithine + 2-Oxoglutarate <=> L-Glutamate 5-semialdehyde + L-Glutamate (R00667, EC 2.6.1.13). Catalysed by ornithine--oxo-acid transaminase: rocD (GWR21_03530).
2) L-Glutamate 5-semialdehyde <=> (S)-1-Pyrroline-5-carboxylate. L-Glutamate 5-semialdehyde <=> (S)-1-Pyrroline-5-carboxylate + H2O (R03314). Non-enzymatic.
3) (S)-1-Pyrroline-5-carboxylate <=> L-Proline. L-Proline + NAD+ <=> (S)-1-Pyrroline-5-carboxylate + NADH + H+ (R01248, EC 1.5.1.2). Catalysed by pyrroline-5-carboxylate reductase: proC (GWR21_18900). Alternatively: L-Proline + NADP+ <=> (S)-1-Pyrroline-5-carboxylate + NADPH + H+ (R01251, EC 1.5.1.2). Catalysed by pyrroline-5-carboxylate reductase: proC.
4) L-Proline <=> (S)-1-Pyrroline-5-carboxylate. L-Proline + Quinone <=> (S)-1-Pyrroline-5-carboxylate + Hydroquinone (R01253, EC 1.5.5.2). Catalysed by proline dehydrogenase: GWR21_11760.

## Guanine ribonucleotide degradation, GMP => Urate (module M00959, complete in this genome)
1) GMP <=> Guanosine. GMP + H2O <=> Guanosine + Orthophosphate (R01227, EC 3.1.3.5). Catalysed by 5'/3'-nucleotidase: surE (GWR21_14535), surE (GWR21_26095).
2) Guanosine <=> Guanine. Guanosine + Orthophosphate <=> Guanine + alpha-D-Ribose 1-phosphate (R02147, EC 2.4.2.1). Catalysed by purine-nucleoside phosphorylase: GWR21_12475, GWR21_15595.
3) Guanine <=> Xanthine. Guanine + H2O <=> Xanthine + Ammonia (R01676, EC 3.5.4.3). Catalysed by guanine deaminase: GWR21_03410.
4) Xanthine <=> Urate. Xanthine + NAD+ + H2O <=> Urate + NADH + H+ (R02103, EC 1.17.1.4). Catalysed by xanthine dehydrogenase YagR molybdenum-binding subunit: GWR21_26090, GWR21_26135, GWR21_28355; xanthine dehydrogenase YagS FAD-binding subunit: GWR21_26085, GWR21_26130, GWR21_28360; xanthine dehydrogenase small subunit: GWR21_13190; xanthine dehydrogenase large subunit: GWR21_13195; xanthine dehydrogenase YagT iron-sulfur-binding subunit: GWR21_26080, GWR21_26125, GWR21_28365.

## GDP-DDmanHep biosynthesis, sedoheptulose-7P => GDP-DDmanHep (module M01028, complete in this genome)
1) Sedoheptulose 7-phosphate <=> D-glycero-alpha-D-manno-Heptose 7-phosphate (R09769, EC 5.3.1.28). Catalysed by D-sedoheptulose 7-phosphate isomerase: GWR21_07430.
2) D-glycero-alpha-D-manno-Heptose 7-phosphate <=> D-glycero-alpha-D-manno-Heptose 1,7-bisphosphate. D-glycero-alpha-D-manno-Heptose 7-phosphate + ATP <=> D-glycero-alpha-D-manno-Heptose 1,7-bisphosphate + ADP (R09770, EC 2.7.1.168). Catalysed by D-glycero-alpha-D-manno-heptose-7-phosphate kinase: GWR21_07425.
3) D-glycero-alpha-D-manno-Heptose 1,7-bisphosphate <=> D-glycero-alpha-D-manno-Heptose 1-phosphate. D-glycero-alpha-D-manno-Heptose 1,7-bisphosphate + H2O <=> D-glycero-alpha-D-manno-Heptose 1-phosphate + Orthophosphate (R09771, EC 3.1.3.83). Catalysed by D-glycero-D-manno-heptose 1,7-bisphosphate phosphatase: GWR21_07440, GWR21_30925.
4) D-glycero-alpha-D-manno-Heptose 1-phosphate <=> GDP-D-glycero-alpha-D-manno-heptose. D-glycero-alpha-D-manno-Heptose 1-phosphate + GTP <=> GDP-D-glycero-alpha-D-manno-heptose + Diphosphate (R09772, EC 2.7.7.71). Catalysed by D-glycero-alpha-D-manno-heptose 1-phosphate guanylyltransferase: GWR21_07435.

## Zeaxanthin biosynthesis, lycopene => beta-carotene => zeaxanthin (module M01045, complete in this genome)
1) Lycopene <=> gamma-Carotene (R05341, EC 5.5.1.19). Catalysed by lycopene beta-cyclase: GWR21_00325.
2) gamma-Carotene <=> beta-Carotene (R03824, EC 5.5.1.19). Catalysed by lycopene beta-cyclase: GWR21_00325.
3) beta-Carotene => beta-Cryptoxanthin. beta-Carotene + 2 Reduced ferredoxin + H+ + Oxygen <=> beta-Cryptoxanthin + 2 Oxidized ferredoxin + H2O (R07558, EC 1.14.15.24). Catalysed by beta-carotene 3-hydroxylase: GWR21_08620.
4) beta-Cryptoxanthin => Zeaxanthin. beta-Cryptoxanthin + 2 Reduced ferredoxin + H+ + Oxygen <=> Zeaxanthin + 2 Oxidized ferredoxin + H2O (R07559, EC 1.14.15.24). Catalysed by beta-carotene 3-hydroxylase: GWR21_08620.

## C10-C20 isoprenoid biosynthesis, bacteria (module M00364, complete in this genome)
1) Dimethylallyl diphosphate + Isopentenyl diphosphate <=> Geranyl diphosphate. Dimethylallyl diphosphate + Isopentenyl diphosphate <=> Diphosphate + Geranyl diphosphate (R01658, EC 2.5.1.1). Catalysed by geranylgeranyl diphosphate synthase, type II: GWR21_05095.
2) Geranyl diphosphate + Isopentenyl diphosphate <=> trans,trans-Farnesyl diphosphate. Geranyl diphosphate + Isopentenyl diphosphate <=> Diphosphate + trans,trans-Farnesyl diphosphate (R02003, EC 2.5.1.10). Catalysed by geranylgeranyl diphosphate synthase, type II: GWR21_05095.
3) trans,trans-Farnesyl diphosphate + Isopentenyl diphosphate <=> Geranylgeranyl diphosphate. trans,trans-Farnesyl diphosphate + Isopentenyl diphosphate <=> Diphosphate + Geranylgeranyl diphosphate (R02061, EC 2.5.1.29). Catalysed by geranylgeranyl diphosphate synthase, type II: GWR21_05095.

## Proline biosynthesis, glutamate => proline (module M00015, complete in this genome)
1) L-Glutamate <=> L-Glutamyl 5-phosphate. ATP + L-Glutamate <=> ADP + L-Glutamyl 5-phosphate (R00239, EC 2.7.2.11). Catalysed by glutamate 5-kinase: proB (GWR21_13430).
2) L-Glutamyl 5-phosphate <=> L-Glutamate 5-semialdehyde. L-Glutamate 5-semialdehyde + Orthophosphate + NADP+ <=> L-Glutamyl 5-phosphate + NADPH + H+ (R03313, EC 1.2.1.41). Catalysed by glutamate-5-semialdehyde dehydrogenase: GWR21_13425.
3) L-Glutamate 5-semialdehyde <=> (S)-1-Pyrroline-5-carboxylate. L-Glutamate 5-semialdehyde <=> (S)-1-Pyrroline-5-carboxylate + H2O (R03314). Non-enzymatic.
4) (S)-1-Pyrroline-5-carboxylate <=> L-Proline. Reaction R01251 (proC), as in step 3 of module M00972.

## Pyruvate oxidation, pyruvate => acetyl-CoA (module M00307, complete in this genome)
1) Pyruvate + Thiamin diphosphate => 2-(alpha-Hydroxyethyl)thiamine diphosphate. Pyruvate + Thiamin diphosphate <=> 2-(alpha-Hydroxyethyl)thiamine diphosphate + CO2 (R00014, EC 1.2.4.1, 2.2.1.6). Catalysed by pyruvate dehydrogenase E1 component subunit alpha: pdhA (GWR21_07880); pyruvate dehydrogenase E1 component subunit beta: GWR21_11705; acetolactate synthase I/II/III large subunit: ilvB; acetolactate synthase I/III small subunit: ilvN.
2) 2-(alpha-Hydroxyethyl)thiamine diphosphate + Enzyme N6-(lipoyl)lysine <=> [Dihydrolipoyllysine-residue acetyltransferase] S-acetyldihydrolipoyllysine + Thiamin diphosphate (R03270, EC 1.2.4.1). Catalysed by pyruvate dehydrogenase E1 component subunit alpha: pdhA; pyruvate dehydrogenase E1 component subunit beta: GWR21_11705.
3) [Dihydrolipoyllysine-residue acetyltransferase] S-acetyldihydrolipoyllysine => Acetyl-CoA + Enzyme N6-(dihydrolipoyl)lysine. Acetyl-CoA + Enzyme N6-(dihydrolipoyl)lysine <=> CoA + [Dihydrolipoyllysine-residue acetyltransferase] S-acetyldihydrolipoyllysine (R02569, EC 2.3.1.12). Catalysed by pyruvate dehydrogenase E2 component (dihydrolipoyllysine-residue acetyltransferase): GWR21_14665.
  Alternative to steps 1-3: Pyruvate <=> Acetyl-CoA. Pyruvate + CoA + NAD+ <=> Acetyl-CoA + CO2 + NADH + H+ (R00209, EC 1.2.1.104). Catalysed by pyruvate dehydrogenase E1 component subunit alpha: pdhA; pyruvate dehydrogenase E1 component subunit beta: GWR21_11705; dihydrolipoyl dehydrogenase: lpdA; pyruvate dehydrogenase E2 component (dihydrolipoyllysine-residue acetyltransferase): GWR21_14665. Alternatively: 2 Reduced ferredoxin + Acetyl-CoA + CO2 + 2 H+ <=> 2 Oxidized ferredoxin + Pyruvate + CoA (R01196, EC 1.2.7.11). Catalysed by 2-oxoglutarate/2-oxoacid ferredoxin oxidoreductase subunit alpha: GWR21_21345; 2-oxoglutarate/2-oxoacid ferredoxin oxidoreductase subunit beta: GWR21_20720.
4) Enzyme N6-(dihydrolipoyl)lysine <=> Enzyme N6-(lipoyl)lysine. Reaction R07618 (lpdA), as in step 6 of module M00009.

## Phosphatidylethanolamine (PE) biosynthesis, PA => PS => PE (module M00093, complete in this genome)
1) Phosphatidate <=> CDP-diacylglycerol. CTP + Phosphatidate <=> Diphosphate + CDP-diacylglycerol (R01799, EC 2.7.7.41). Catalysed by phosphatidate cytidylyltransferase: GWR21_18935.
2) CDP-diacylglycerol <=> Phosphatidylserine. CDP-diacylglycerol + L-Serine <=> CMP + Phosphatidylserine (R01800, EC 2.7.8.8). Catalysed by CDP-diacylglycerol---serine O-phosphatidyltransferase: GWR21_13965.
3) Phosphatidylserine <=> Phosphatidylethanolamine. Phosphatidylserine <=> Phosphatidylethanolamine + CO2 (R02055, EC 4.1.1.65). Catalysed by phosphatidylserine decarboxylase: GWR21_18940.

## GDP-Man biosynthesis, Fru-6P => GDP-Man (module M01000, complete in this genome)
1) D-Fructose 6-phosphate <=> D-Mannose 6-phosphate. D-Mannose 6-phosphate <=> D-Fructose 6-phosphate (R00772, EC 5.3.1.8). Catalysed by mannose-6-phosphate isomerase: manA (GWR21_03550).
2) D-Mannose 6-phosphate <=> D-Mannose 1-phosphate (R01818, EC 5.4.2.8). Catalysed by phosphomannomutase: glmM (GWR21_24645).
3) D-Mannose 1-phosphate <=> GDP-mannose. GTP + D-Mannose 1-phosphate <=> Diphosphate + GDP-mannose (R00885, EC 2.7.7.13). Catalysed by mannose-1-phosphate guanylyltransferase: GWR21_19460, GWR21_27055.

## GDP-L-Fuc biosynthesis, GDP-Man => GDP-L-Fuc (module M01016, complete in this genome)
1) GDP-mannose <=> GDP-4-dehydro-6-deoxy-D-mannose. GDP-mannose <=> GDP-4-dehydro-6-deoxy-D-mannose + H2O (R00888, EC 4.2.1.47). Catalysed by GDPmannose 4,6-dehydratase: gmd (GWR21_21055), gmd (GWR21_27070).
2) GDP-4-dehydro-6-deoxy-D-mannose <=> GDP-L-fucose. GDP-L-fucose + NADP+ <=> GDP-4-dehydro-6-deoxy-D-mannose + NADPH + H+ (R05692, EC 1.1.1.271). Catalysed by GDP-L-fucose synthase: GWR21_21060, GWR21_27060.

## beta-Oxidation (module M00087, partly present)
1) Palmitoyl-CoA <=> trans-Hexadec-2-enoyl-CoA. Reaction R01279. No gene is listed for this step.
2) trans-Hexadec-2-enoyl-CoA <=> (S)-3-Hydroxyhexadecanoyl-CoA. (S)-3-Hydroxyhexadecanoyl-CoA <=> trans-Hexadec-2-enoyl-CoA + H2O (R04738, EC 4.2.1.17). Catalysed by enoyl-CoA hydratase: GWR21_11250.
3) (S)-3-Hydroxyhexadecanoyl-CoA <=> 3-Oxopalmitoyl-CoA. (S)-3-Hydroxyhexadecanoyl-CoA + NAD+ <=> 3-Oxopalmitoyl-CoA + NADH + H+ (R04737, EC 1.1.1.35). Catalysed by 3-hydroxyacyl-CoA dehydrogenase: GWR21_14550.
4) 3-Oxopalmitoyl-CoA <=> Tetradecanoyl-CoA + Acetyl-CoA. Tetradecanoyl-CoA + Acetyl-CoA <=> CoA + 3-Oxopalmitoyl-CoA (R03991, EC 2.3.1.16). Catalysed by acetyl-CoA acyltransferase: GWR21_14770.
5) Tetradecanoyl-CoA <=> trans-Tetradec-2-enoyl-CoA. Reaction R03990. No gene is listed for this step.
6) trans-Tetradec-2-enoyl-CoA <=> (S)-3-Hydroxytetradecanoyl-CoA. (S)-3-Hydroxytetradecanoyl-CoA <=> trans-Tetradec-2-enoyl-CoA + H2O (R04740, EC 4.2.1.17). Catalysed by enoyl-CoA hydratase: GWR21_11250.
7) (S)-3-Hydroxytetradecanoyl-CoA <=> 3-Oxotetradecanoyl-CoA. (S)-3-Hydroxytetradecanoyl-CoA + NAD+ <=> 3-Oxotetradecanoyl-CoA + NADH (R04739, EC 1.1.1.35). Catalysed by 3-hydroxyacyl-CoA dehydrogenase: GWR21_14550.
8) 3-Oxotetradecanoyl-CoA <=> Lauroyl-CoA + Acetyl-CoA. Lauroyl-CoA + Acetyl-CoA <=> CoA + 3-Oxotetradecanoyl-CoA (R03858, EC 2.3.1.16). Catalysed by acetyl-CoA acyltransferase: GWR21_14770.
9) Lauroyl-CoA <=> 2-trans-Dodecenoyl-CoA. Reaction R03857. No gene is listed for this step.
10) 2-trans-Dodecenoyl-CoA <=> (S)-3-Hydroxydodecanoyl-CoA. (S)-3-Hydroxydodecanoyl-CoA <=> 2-trans-Dodecenoyl-CoA + H2O (R04170, EC 4.2.1.17). Catalysed by enoyl-CoA hydratase: GWR21_11250.
11) (S)-3-Hydroxydodecanoyl-CoA <=> 3-Oxododecanoyl-CoA. (S)-3-Hydroxydodecanoyl-CoA + NAD+ <=> 3-Oxododecanoyl-CoA + NADH + H+ (R04741, EC 1.1.1.35). Catalysed by 3-hydroxyacyl-CoA dehydrogenase: GWR21_14550.
12) 3-Oxododecanoyl-CoA <=> Decanoyl-CoA + Acetyl-CoA. Decanoyl-CoA + Acetyl-CoA <=> CoA + 3-Oxododecanoyl-CoA (R04742, EC 2.3.1.16). Catalysed by acetyl-CoA acyltransferase: GWR21_14770.
13) Decanoyl-CoA <=> trans-Dec-2-enoyl-CoA. Reaction R04754. No gene is listed for this step.
14) trans-Dec-2-enoyl-CoA <=> (S)-Hydroxydecanoyl-CoA. (S)-Hydroxydecanoyl-CoA <=> trans-Dec-2-enoyl-CoA + H2O (R04744, EC 4.2.1.17). Catalysed by enoyl-CoA hydratase: GWR21_11250.
15) (S)-Hydroxydecanoyl-CoA <=> 3-Oxodecanoyl-CoA. (S)-Hydroxydecanoyl-CoA + NAD+ <=> 3-Oxodecanoyl-CoA + NADH + H+ (R04743, EC 1.1.1.35). Catalysed by 3-hydroxyacyl-CoA dehydrogenase: GWR21_14550.
16) 3-Oxodecanoyl-CoA <=> Octanoyl-CoA + Acetyl-CoA. Octanoyl-CoA + Acetyl-CoA <=> CoA + 3-Oxodecanoyl-CoA (R03778, EC 2.3.1.16). Catalysed by acetyl-CoA acyltransferase: GWR21_14770.
17) Octanoyl-CoA <=> trans-Oct-2-enoyl-CoA. Reaction R03777. No gene is listed for this step.
18) trans-Oct-2-enoyl-CoA <=> (S)-3-Hydroxyoctanoyl-CoA. (S)-3-Hydroxyoctanoyl-CoA <=> trans-Oct-2-enoyl-CoA + H2O (R04746, EC 4.2.1.17). Catalysed by enoyl-CoA hydratase: GWR21_11250.
19) (S)-3-Hydroxyoctanoyl-CoA <=> 3-Oxooctanoyl-CoA. (S)-3-Hydroxyoctanoyl-CoA + NAD+ <=> 3-Oxooctanoyl-CoA + NADH + H+ (R04745, EC 1.1.1.35). Catalysed by 3-hydroxyacyl-CoA dehydrogenase: GWR21_14550.
20) 3-Oxooctanoyl-CoA <=> Hexanoyl-CoA + Acetyl-CoA. Hexanoyl-CoA + Acetyl-CoA <=> CoA + 3-Oxooctanoyl-CoA (R04747, EC 2.3.1.16). Catalysed by acetyl-CoA acyltransferase: GWR21_14770.
21) Hexanoyl-CoA <=> trans-Hex-2-enoyl-CoA. Reaction R04751. No gene is listed for this step.
22) trans-Hex-2-enoyl-CoA <=> (S)-Hydroxyhexanoyl-CoA. (S)-Hydroxyhexanoyl-CoA <=> trans-Hex-2-enoyl-CoA + H2O (R04749, EC 4.2.1.17). Catalysed by enoyl-CoA hydratase: GWR21_11250.
23) (S)-Hydroxyhexanoyl-CoA <=> 3-Oxohexanoyl-CoA. (S)-Hydroxyhexanoyl-CoA + NAD+ <=> 3-Oxohexanoyl-CoA + NADH + H+ (R04748, EC 1.1.1.35). Catalysed by 3-hydroxyacyl-CoA dehydrogenase: GWR21_14550.
24) 3-Oxohexanoyl-CoA <=> Butanoyl-CoA + Acetyl-CoA. Acetyl-CoA + Butanoyl-CoA <=> CoA + 3-Oxohexanoyl-CoA (R01177, EC 2.3.1.16, 2.3.1.9). Catalysed by acetyl-CoA C-acetyltransferase: GWR21_11715; acetyl-CoA acyltransferase: GWR21_14770.
25) Butanoyl-CoA <=> Crotonoyl-CoA. Reaction R01175. No gene is listed for this step.
26) Crotonoyl-CoA <=> (S)-3-Hydroxybutanoyl-CoA. (S)-3-Hydroxybutanoyl-CoA <=> Crotonoyl-CoA + H2O (R03026, EC 4.2.1.150, 4.2.1.17). Catalysed by enoyl-CoA hydratase: GWR21_11250; short-chain-enoyl-CoA hydratase: GWR21_16975.
27) (S)-3-Hydroxybutanoyl-CoA <=> Acetoacetyl-CoA. (S)-3-Hydroxybutanoyl-CoA + NAD+ <=> Acetoacetyl-CoA + NADH + H+ (R01975, EC 1.1.1.35). Catalysed by 3-hydroxyacyl-CoA dehydrogenase: GWR21_14550.
28) Acetoacetyl-CoA <=> Acetyl-CoA. 2 Acetyl-CoA <=> CoA + Acetoacetyl-CoA (R00238, EC 2.3.1.16, 2.3.1.9). Catalysed by acetyl-CoA C-acetyltransferase: GWR21_11715; acetyl-CoA acyltransferase: GWR21_14770.

## Reductive citrate cycle (Arnon-Buchanan cycle) (module M00173, partly present)
1) Acetyl-CoA <=> Pyruvate. Reaction R01196 (GWR21_21345, GWR21_20720), as in the alternative to steps 1-3 of module M00307.
2) Pyruvate <=> Phosphoenolpyruvate. ATP + Pyruvate + H2O <=> AMP + Phosphoenolpyruvate + Orthophosphate (R00199, EC 2.7.9.2). Catalysed by pyruvate, water dikinase: ppsA (GWR21_00670), ppsA (GWR21_16675).
3) Phosphoenolpyruvate <=> Oxaloacetate. Orthophosphate + Oxaloacetate <=> H2O + Phosphoenolpyruvate + CO2 (R00345, EC 4.1.1.31). Catalysed by phosphoenolpyruvate carboxylase: GWR21_22820.
4) Oxaloacetate <=> (S)-Malate. Reaction R00342 (mdh), as in step 10 of module M00009.
5) (S)-Malate <=> Fumarate. Reaction R01082 (fumC), as in step 9 of module M00009.
6) Fumarate <=> Succinate. Reaction R02164 (GWR21_12140, GWR21_12135, GWR21_12145), as in step 8 of module M00009.
7) Succinate <=> Succinyl-CoA. Reaction R00405 (sucD, sucC), as in step 7 of module M00009.
8) Succinyl-CoA <=> 2-Oxoglutarate. Reaction R01197 (GWR21_21345, GWR21_20720), as in the alternative to steps 4-5 of module M00009.
9) 2-Oxoglutarate <=> Isocitrate. Reaction R00267 (icd, GWR21_12430), as in step 3 of module M00009.
10) Isocitrate <=> cis-Aconitate. Reaction R01900 (GWR21_25765, GWR21_25530), as in step 2 of module M00009.
11) cis-Aconitate <=> Citrate. Reaction R01325 (GWR21_25765, GWR21_25530), as in step 2 of module M00009.
12) Citrate <=> (3S)-Citryl-CoA. Reaction R01322. No gene is listed for this step.
13) (3S)-Citryl-CoA <=> Oxaloacetate + Acetyl-CoA. Reaction R00354. No gene is listed for this step.

## Methionine biosynthesis, aspartate => homoserine => methionine (module M00017, partly present)
1) L-Aspartate <=> 4-Phospho-L-aspartate. Reaction R00480 (GWR21_07650, GWR21_13700, thrA), as in step 1 of module M00016.
2) 4-Phospho-L-aspartate <=> L-Aspartate 4-semialdehyde. Reaction R02291 (GWR21_18320), as in step 2 of module M00016.
3) L-Aspartate 4-semialdehyde <=> L-Homoserine. Reaction R01773 (GWR21_25260, thrA), as in step 3 of module M00018. Alternatively: Reaction R01775 (GWR21_25260, thrA), as in step 3 of module M00018.
4) L-Homoserine <=> O-Succinyl-L-homoserine. Succinyl-CoA + L-Homoserine <=> CoA + O-Succinyl-L-homoserine (R01777, EC 2.3.1.46). Catalysed by homoserine O-acetyltransferase/O-succinyltransferase: metX (GWR21_04850).
5) O-Succinyl-L-homoserine <=> L-Cystathionine. Reaction R03260. No gene is listed for this step.
6) From the product of step 3: L-Homoserine <=> O-Phospho-L-homoserine. Reaction R01771 (GWR21_07760), as in step 4 of module M00018.
7) O-Phospho-L-homoserine <=> L-Cystathionine. Reaction R13363. No gene is listed for this step.
8) L-Cystathionine <=> L-Homocysteine. L-Cystathionine + H2O <=> L-Homocysteine + Ammonia + Pyruvate (R01286, EC 4.4.1.13). Catalysed by cysteine-S-conjugate beta-lyase: GWR21_03295.
9) L-Homocysteine <=> L-Methionine. 5-Methyltetrahydrofolate + L-Homocysteine <=> Tetrahydrofolate + L-Methionine (R00946, EC 2.1.1.13). Catalysed by 5-methyltetrahydrofolate--homocysteine methyltransferase: metH (GWR21_20020), GWR21_20025. Alternatively: 5-Methyltetrahydropteroyltri-L-glutamate + L-Homocysteine <=> Tetrahydropteroyltri-L-glutamate + L-Methionine (R04405, EC 2.1.1.14). Catalysed by 5-methyltetrahydropteroyltriglutamate--homocysteine methyltransferase: metE (GWR21_11880).

## Cobalamin biosynthesis, anaerobic, uroporphyrinogen III => sirohydrochlorin => cobyrinate a,c-diamide (module M00924, partly present)
1) Uroporphyrinogen III <=> Precorrin 2. 2 S-Adenosyl-L-methionine + Uroporphyrinogen III <=> 2 S-Adenosyl-L-homocysteine + Precorrin 2 (R03194, EC 2.1.1.107). Catalysed by uroporphyrin-III C-methyltransferase: cobA (GWR21_12555), cobA (GWR21_27170).
